Phenylalanine metabolism in Helicobacter pylori XZ274
Subsystem of AGORA2 Helicobacter pylori XZ274, a genome-scale metabolic model of Helicobacter pylori XZ274, version 2.01. It holds 10 reactions and 10 genes.
Reactions are grouped by the subsystem they have in other AGORA2 strains.

- D-Erythrose 4-phosphate + H2O + Phosphoenolpyruvate → 2-Dehydro-3-deoxy-D-arabino-heptonate 7-phosphate + phosphate in the cytoplasm. 3-deoxy-D-arabino-heptulosonate 7-phosphate synthetase (EC 4.1.2.15), encoded by MWE_RS00825 and unknown genes.
- 2-Dehydro-3-deoxy-D-arabino-heptonate 7-phosphate → 3-Dehydroquinate + phosphate in the cytoplasm. 3-dehydroquinate synthase (EC 4.2.3.4), encoded by MWE_RS01570 or WP_001156121.1.
- 3-Dehydroquinate → 3-Dehydroshikimate + H2O in the cytoplasm. 3-dehydroquinate dehydratase, irreversible (EC 4.2.1.10), encoded by MWE_RS02165 or aroQ [WP_000699289.1].
- 3-Dehydroshikimate + H+ + NADPH ⇌ NADP+ + Shikimate in the cytoplasm. shikimate dehydrogenase (EC 1.1.1.25), no gene assigned.
- ATP + Shikimate → ADP + H+ + Shikimate 5-phosphate in the cytoplasm. shikimate kinase (EC 2.7.1.71), encoded by 1127122.3.226_1.peg.
- Phosphoenolpyruvate + Shikimate 5-phosphate ⇌ 5-O-(1-Carboxyvinyl)-3-phosphoshikimate + phosphate in the cytoplasm. 3-phosphoshikimate 1-carboxyvinyltransferase (EC 2.5.1.19), encoded by 1127122.3.1218_6.peg.
- 5-O-(1-Carboxyvinyl)-3-phosphoshikimate → chorismate + phosphate in the cytoplasm. chorismate synthase (EC 4.2.3.5), encoded by 1127122.3.842_9.peg.
- chorismate → Prephenate in the cytoplasm. chorismate mutase (EC 5.4.99.5), encoded by 1127122.3.365_10.peg or 1127122.3.834_10_21.peg.
- L-Arogenate + Oxaloacetate ⇌ L-aspartate + Prephenate in the cytoplasm. L-arogenate:2-oxoglutarate aminotransferase (EC 2.6.1.57), encoded by 1127122.3.834_10_21.peg.
- 2-Oxoglutarate + L-phenylalanine ⇌ L-glutamate + keto-phenylpyruvate in the cytoplasm. Phenylalanine Transaminase (EC 2.6.1.1, 2.6.1.42, 2.6.1.5, 2.6.1.57, 2.6.1.58, 2.6.1.9), encoded by 1127122.3.834_10_21.peg.

Genes: 1127122.3.365_10.peg, 1127122.3.834_10_21.peg, 1127122.3.842_9.peg, MWE_RS00825, MWE_RS01570, WP_001156121.1, MWE_RS02165, aroQ, 1127122.3.1218_6.peg, 1127122.3.226_1.peg